Cardiolipin Biosynthesis CL(8:0/a-15:0/i-19:0/i-19:0) (PW423268)

Organism: Mus musculus
Category: Metabolic
Propagated by homology from PW365195

Description:
Cardiolipin (CL) is an important component of the inner mitochondrial membrane where it constitutes about 20% of the total lipid composition. It is essential for the optimal function of numerous enzymes that are involved in mitochondrial energy metabolism (Wikipedia). Cardiolipin biosynthesis occurs mainly in the mitochondria, but there also exists an alternative synthesis route for CDP-diacylglycerol that takes place in the endoplasmic reticulum. This second route may supplement this pathway. All membrane-localized enzymes are coloured dark green in the image. First, dihydroxyacetone phosphate (or glycerone phosphate) from glycolysis is used by the cytosolic enzyme glycerol-3-phosphate dehydrogenase [NAD(+)] to synthesize sn-glycerol 3-phosphate. Second, the mitochondrial outer membrane enzyme glycerol-3-phosphate acyltransferase esterifies an acyl-group to the sn-1 position of sn-glycerol 3-phosphate to form 1-acyl-sn-glycerol 3-phosphate (lysophosphatidic acid or LPA). Third, the enzyme 1-acyl-sn-glycerol-3-phosphate acyltransferase converts LPA into phosphatidic acid (PA or 1,2-diacyl-sn-glycerol 3-phosphate) by esterifying an acyl-group to the sn-2 position of the glycerol backbone. PA is then transferred to the inner mitochondrial membrane to continue cardiolipin synthesis. Fourth, magnesium-dependent phosphatidate cytidylyltransferase catalyzes the conversion of PA into CDP-diacylglycerol. Fifth, CDP-diacylglycerol--glycerol-3-phosphate 3-phosphatidyltransferase synthesizes phosphatidylglycerophosphate (PGP). Sixth, phosphatidylglycerophosphatase and protein-tyrosine phosphatase dephosphorylates PGP to form phosphatidylglycerol (PG). Last, cardiolipin synthase catalyzes the synthesis of cardiolipin by transferring a phosphatidyl group from a second CDP-diacylglycerol to PG. It requires a divalent metal cation cofactor.

Proteins:
Glycerol-3-phosphate dehydrogenase [NAD(+)], cytoplasmic (Gpd1, P13707); Glycerol-3-phosphate dehydrogenase [NAD(+)], cytoplasmic (Gpd1, Q5DTS5); 1-Acyl-sn-glycerol-3-phosphate acyltransferase epsilon (Agpat5, Q9D1E8); 1-acyl-sn-glycerol-3-phosphate acyltransferase epsilon (Agpat5, Q8CGN6); Phosphatidate cytidylyltransferase 2 (Cds2, Q99L43); Phosphatidate cytidylyltransferase 2 (Cds2, Q6NSU1); CDP-diacylglycerol--glycerol-3-phosphate 3-phosphatidyltransferase, mitochondrial (Pgs1, Q8BHF7); CDP-diacylglycerol--glycerol-3-phosphate 3-phosphatidyltransferase, mitochondrial (Pgs1, Q8R4R7); Phosphatidylglycerophosphatase and protein-tyrosine phosphatase 1 (Ptpmt1, Q66GT5); Phosphatidylglycerophosphatase and protein-tyrosine phosphatase 1 (Ptpmt1, Q9D622); Glycerol-3-phosphate acyltransferase; Cardiolipin synthase

Genes in the diagram:
Gpam, Crls1

Metabolites:
Anteisopentadecanoyl-CoA; CDP-DG(i-19:0/i-19:0); Coenzyme A; Cytidine monophosphate; Cytidine triphosphate; Dihydroxyacetone phosphate; Glycerol 3-phosphate; Hydrogen Ion; LysoPA(8:0/0:0); NAD; NADH; Octanoyl-CoA; PA(8:0/a-15:0); PG(16:0/16:0); Phosphate; Pyrophosphate; Water

Reactions among these elements:
1. Dihydroxyacetone phosphate + NADH => Glycerol 3-phosphate + NAD; catalyst: Glycerol-3-phosphate dehydrogenase [NAD(+)], cytoplasmic (Gpd1)
2. Octanoyl-CoA + Glycerol 3-phosphate => Coenzyme A + LysoPA(8:0/0:0); catalyst: Glycerol-3-phosphate acyltransferase (Gpam)
3. LysoPA(8:0/0:0) + Anteisopentadecanoyl-CoA => Coenzyme A + PA(8:0/a-15:0); catalyst: 1-Acyl-sn-glycerol-3-phosphate acyltransferase epsilon